Transport in an organism or community that the file does not name
Subsystem of Lactobacillus_SEED_model (SizheQiu/LbPtEPS), a genome-scale metabolic model of an organism or community that the file does not name. It holds 100 reactions and 111 genes.
The model file names no subsystems; reactions are grouped by the subsystem or pathway that their identifiers have in BiGG, VMH, KEGG or MetaCyc, so a group may be only a fragment of its pathway.

reaction | equation | compartment | EC | gene rule | PMID
rxn10118_c0: hydrogenase (ubiquinone-8: 2 protons) | 2 H+ [cytosol_0] + H2 [cytosol_0] + Ubiquinone-8 [cytosol_0] → 2 H+ [extracellular_0] + Ubiquinol-8 [cytosol_0] | several | 1.18.99.1 | unknown gene and 1_896 and unknown genes | -
rxn05614_c0: L-methionine R-oxide transport via ABC system | H2O [cytosol_0] + ATP [cytosol_0] + L-methionine R-oxide [extracellular_0] → ADP [cytosol_0] + Phosphate [cytosol_0] + H+ [cytosol_0] + L-methionine R-oxide [cytosol_0] | several | - | (1_2005 or 1_1497) and (1_1498 or 1_2004) and unknown gene | -
rxn10344_c0: Lead (Pb+2) ABC transporter | H2O [cytosol_0] + ATP [cytosol_0] + Pb [cytosol_0] → ADP [cytosol_0] + Phosphate [cytosol_0] + H+ [cytosol_0] + Pb [extracellular_0] | several | - | 1_2843 or 1_2872 or 1_2566 | -
rxn05582_c0: glycine transport in/out via proton symport | Glycine [extracellular_0] + H+ [extracellular_0] ⇌ Glycine [cytosol_0] + H+ [cytosol_0] | several | 2.A.3.1.- | 1_1554 or 1_1908 or 1_2852 | -
rxn05647_c0: salicin transport via PEP:Pyr PTS | Phosphoenolpyruvate [cytosol_0] + Salicin [extracellular_0] ⇌ Pyruvate [cytosol_0] + Salicin-6P [cytosol_0] | several | - | 1_1030 and (1_707 or 1_689 or 1_2981 or 1_2985) and unknown gene and (1_2985 or 1_689 or 1_707 or 1_2981) and (1_1222 or 1_2985 or 1_689 or 1_707 or 1_2981) | -
rxn05569_c0: D-glucosamine transport via PEP:Pyr PTS | Phosphoenolpyruvate [cytosol_0] + GLUM [extracellular_0] ⇌ Pyruvate [cytosol_0] + D-Glucosamine phosphate [cytosol_0] | several | - | unknown gene and 1_1030 | -
rxn05560_c0: D-fructose transport via PEP:Pyr PTS | Phosphoenolpyruvate [cytosol_0] + D-Fructose [extracellular_0] ⇌ Pyruvate [cytosol_0] + D-fructose-1-phosphate [cytosol_0] | several | - | 1_1781 and unknown gene and 1_1781 and 1_1781 and 1_1030 | -
rxn05617_c0: mannitol transport via PEP:Pyr PTS | Phosphoenolpyruvate [cytosol_0] + D-Mannitol [extracellular_0] ⇌ Pyruvate [cytosol_0] + D-mannitol-1-phosphate [cytosol_0] | several | - | 1_1030 and 1_194 and unknown gene and 1_194 and 1_196 | -
rxn05607_c0: maltose transport via PEP:Pyr PTS | Phosphoenolpyruvate [cytosol_0] + Maltose [extracellular_0] ⇌ Pyruvate [cytosol_0] + maltose-6-phosphate [cytosol_0] | several | - | 1_1030 and unknown genes | -
rxn05655_c0: sucrose transport via PEP:Pyr PTS | Phosphoenolpyruvate [cytosol_0] + Sucrose [extracellular_0] ⇌ Pyruvate [cytosol_0] + 6-Phosphosucrose [cytosol_0] | several | - | 1_1030 and unknown gene and (1_2698 or 1_158) and (1_158 or 1_2698) | -
rxn05567_c0: Galactitol transport via PEP:Pyr PTS | Phosphoenolpyruvate [cytosol_0] + Dulcose [extracellular_0] ⇌ Pyruvate [cytosol_0] + Galactitol 1-phosphate [cytosol_0] | several | - | 1_3003 and 1_3002 and 1_1030 and unknown gene and 1_3004 | -
rxn05485_c0: N-Acetyl-D-glucosamine transport via PEP:Pyr PTS | Phosphoenolpyruvate [cytosol_0] + N-Acetyl-D-glucosamine [extracellular_0] ⇌ Pyruvate [cytosol_0] + N-Acetyl-D-glucosamine 6-phosphate [cytosol_0] | several | - | unknown gene and (1_2496 or 1_2138) and 1_1030 and (1_2496 or 1_2138) | -
rxn05501_c0: arbutin transport via PEP:Pyr PTS | Phosphoenolpyruvate [cytosol_0] + Ursin [extracellular_0] ⇌ Pyruvate [cytosol_0] + Arbutin-6P [cytosol_0] | several | - | (1_689 or 1_707 or 1_2981 or 1_1222 or 1_2985) and unknown gene and (1_2985 or 1_2981 or 1_689 or 1_707) and (1_2985 or 1_2981 or 1_707 or 1_689) and 1_1030 | -
rxn10184_c0: D-sorbitol transport via PEP:Pyr PTS | Phosphoenolpyruvate [cytosol_0] + Sorbitol [extracellular_0] ⇌ Pyruvate [cytosol_0] + Sorbitol 6-phosphate [cytosol_0] | several | - | 1_3100 and 1_1030 and unknown gene and 1_3102 and unknown gene | -
rxn05610_c0: D-mannose transport via PEP:Pyr PTS | Phosphoenolpyruvate [cytosol_0] + D-Mannose [extracellular_0] ⇌ Pyruvate [cytosol_0] + D-mannose-6-phosphate [cytosol_0] | several | - | (1_481 or 1_2222) or (1_1030 and 1_480 and unknown gene and (1_479 or 1_484 or 1_485 or 1_2224) and (1_479 or 1_2224 or 1_1988 or 1_484 or 1_485)) | -
rxn05226_c0: D glucose transport via PEP Pyr PTS | D-Glucose [extracellular_0] + Phosphoenolpyruvate [cytosol_0] ⇌ Pyruvate [cytosol_0] + D-glucose-6-phosphate [cytosol_0] | several | - | (1_687 and 1_687 and 1_687) or (1_687 and 1_687 and 1_1030 and 1_687 and unknown gene) | -
rxn02005_c0: trehalose transport via PEP:Pyr PTS | Phosphoenolpyruvate [cytosol_0] + TRHL [extracellular_0] ⇌ Pyruvate [cytosol_0] + Trehalose 6-phosphate [cytosol_0] | several | - | 1_1030 and (1_224 or 1_2716 or 1_223) and unknown gene and (1_224 or 1_223 or 1_2716) | -
rxn05518_c0: cellobiose transport via PEP:Pyr PTS | Phosphoenolpyruvate [cytosol_0] + CELB [extracellular_0] ⇌ Pyruvate [cytosol_0] + cellobiose 6-phoshate [cytosol_0] | several | - | ((1_928 or 1_2631 or 1_240 or 1_363 or 1_207 or 1_366 or 1_2976 or 1_1223 or 1_2529 or 1_918) and (1_2333 or 1_1221)) or (1_2528 or 1_2334 or 1_1222) | -
rxn05516_c0: Cadmium translocating P type ATPase | H2O [cytosol_0] + ATP [cytosol_0] + Cd2+ [cytosol_0] → ADP [cytosol_0] + Phosphate [cytosol_0] + H+ [cytosol_0] + Cd2+ [extracellular_0] | several | 3.6.3.3, 3.6.3.46, 3.A.3.-.- | 1_2566 or 1_2872 or 1_2843 | -
rxn05158_c0: ATP phosphohydrolase glycerol 3 phosphate importing | H2O [cytosol_0] + ATP [cytosol_0] + Glycerol-3-phosphate [extracellular_0] → ADP [cytosol_0] + Phosphate [cytosol_0] + H+ [cytosol_0] + Glycerol-3-phosphate [cytosol_0] | several | 3.6.3.20, 7.6.2.j | 1_1066 or 1_1069 or 1_1068 or 1_1067 | -
rxn05319_c0: H2Ot5 | H2O [cytosol_0] → H2O [extracellular_0] | several | - | unknown gene | -
rxn05298_c0: Na plus glutamate symport | L-Glutamate [extracellular_0] + Na+ [extracellular_0] ⇌ L-Glutamate [cytosol_0] + Na+ [cytosol_0] | several | - | 1_2366 | -
rxn05500_c0: L-arabinose transport via proton symport | H+ [extracellular_0] + L-Arabinose [extracellular_0] ⇌ H+ [cytosol_0] + L-Arabinose [cytosol_0] | several | - | 1_3013 | -
rxn05571_c0: D gluconate transport via proton symport reversible | H+ [extracellular_0] + GLCN [extracellular_0] ⇌ H+ [cytosol_0] + GLCN [cytosol_0] | several | - | 1_1010 | -
rxn05466_c0: Ammonia transport via diffusion | NH3 [extracellular_0] ⇌ NH3 [cytosol_0] | several | - | 1_301 | -
rxn05585_c0: hexanesulfonate transport via ABC system | H2O [cytosol_0] + ATP [cytosol_0] + hexanesulfonate [extracellular_0] → ADP [cytosol_0] + Phosphate [cytosol_0] + H+ [cytosol_0] + hexanesulfonate [cytosol_0] | several | - | 1_424 and unknown genes | -
rxn10181_c0: NMN permease | Nicotinamide ribonucleotide [extracellular_0] ⇌ Nicotinamide ribonucleotide [cytosol_0] | several | - | 1_460 | -
rxn05219_c0: nonpolar amino acid transporting ATPase | H2O [cytosol_0] + ATP [cytosol_0] + L-Methionine [extracellular_0] → ADP [cytosol_0] + Phosphate [cytosol_0] + L-Methionine [cytosol_0] + H+ [cytosol_0] | several | 3.6.3.22 | (1_2005 or 1_1497) and (1_2004 or 1_1498) and unknown gene | -
rxn10113_c0: cytochrome oxidase bo3 (ubiquinol-8: 2.5 protons) | 0.5 O2 [cytosol_0] + 2.5 H+ [cytosol_0] + Ubiquinol-8 [cytosol_0] → H2O [cytosol_0] + 2.5 H+ [extracellular_0] + Ubiquinone-8 [cytosol_0] | several | - | 1_896 and 1_897 | -
rxn05184_c0: Choline ABC transport | H2O [cytosol_0] + ATP [cytosol_0] + Choline sulfate [extracellular_0] → ADP [cytosol_0] + Phosphate [cytosol_0] + H+ [cytosol_0] + Choline sulfate [cytosol_0] | several | - | 1_1375 | -
rxn05150_c0: zinc transport via ABC system | H2O [cytosol_0] + ATP [cytosol_0] + Zn2+ [extracellular_0] → ADP [cytosol_0] + Phosphate [cytosol_0] + Zn2+ [cytosol_0] + H+ [cytosol_0] | several | 3.A.1.15.-, 7.2.2.s | 1_387 and unknown genes | -
rxn05159_c0: choline transport via ABC system | H2O [cytosol_0] + ATP [cytosol_0] + Choline [extracellular_0] → ADP [cytosol_0] + Phosphate [cytosol_0] + H+ [cytosol_0] + Choline [cytosol_0] | several | - | 1_1375 | -
rxn05552_c0: ethanesulfonate transport via ABC system | H2O [cytosol_0] + ATP [cytosol_0] + ethanesulfonate [extracellular_0] → ADP [cytosol_0] + Phosphate [cytosol_0] + H+ [cytosol_0] + ethanesulfonate [cytosol_0] | several | - | unknown genes and 1_424 | -
rxn05172_c0: ATP phosphohydrolase taurine importing | H2O [cytosol_0] + ATP [cytosol_0] + Taurine [extracellular_0] → ADP [cytosol_0] + Phosphate [cytosol_0] + H+ [cytosol_0] + Taurine [cytosol_0] | several | 3.6.3.36, 3.A.1.17.- | unknown genes and 1_424) or 1_423 | -
rxn05649_c0: D serine transport via proton symport | H+ [extracellular_0] + D-Serine [extracellular_0] ⇌ H+ [cytosol_0] + D-Serine [cytosol_0] | several | 2.A.3.1.- | 1_1554 or 1_2852 or 1_1908 | -
rxn05307_c0: SERt2 | L-Serine [extracellular_0] + H+ [extracellular_0] ⇌ L-Serine [cytosol_0] + H+ [cytosol_0] | several | 2.A.42.-.- | (1_1554 or 1_1908 or 1_2852) or (1_404 or 1_322 or 1_968 or 1_966) | -
rxn05671_c0: D-xylose transport in via proton symport | H+ [extracellular_0] + Xylose [extracellular_0] ⇌ H+ [cytosol_0] + Xylose [cytosol_0] | several | - | 1_3013 or (1_784 or 1_286) | -
rxn05188_c0: ferrichrome transport via ABC system | H2O [cytosol_0] + ATP [cytosol_0] + Ferrichrome [extracellular_0] → ADP [cytosol_0] + Phosphate [cytosol_0] + H+ [cytosol_0] + Ferrichrome [cytosol_0] | several | - | unknown genes and 1_2610 | -
rxn05183_c0: D methionine transport via ABC system | H2O [cytosol_0] + ATP [cytosol_0] + D-Methionine [extracellular_0] → ADP [cytosol_0] + Phosphate [cytosol_0] + H+ [cytosol_0] + D-Methionine [cytosol_0] | several | 7.4.2.j | unknown gene and (1_1498 or 1_2004) and (1_2005 or 1_1497) | -
rxn05193_c0: Butyro-betaine ABC transport | H2O [cytosol_0] + ATP [cytosol_0] + Butyro-betaine [extracellular_0] → ADP [cytosol_0] + Phosphate [cytosol_0] + H+ [cytosol_0] + Butyro-betaine [cytosol_0] | several | - | 1_315 and 1_315 and 1_316 | -
rxn05202_c0: Xanthine ion-coupled transport | H+ [extracellular_0] + XAN [extracellular_0] ⇌ H+ [cytosol_0] + XAN [cytosol_0] | several | 2.A.40.-.- | 1_2271 | -
rxn05682_c0: allantoin transport in via proton symport | H+ [extracellular_0] + Allantoin [extracellular_0] ⇌ H+ [cytosol_0] + Allantoin [cytosol_0] | several | - | 1_2880 | -
rxn05645_c0: riboflavin transport in via proton symport | H+ [extracellular_0] + Riboflavin [extracellular_0] ⇌ H+ [cytosol_0] + Riboflavin [cytosol_0] | several | - | 1_1615 | -
rxn05494_c0: D alanine transport via proton symport | H+ [extracellular_0] + D-Alanine [extracellular_0] ⇌ H+ [cytosol_0] + D-Alanine [cytosol_0] | several | 2.A.3.1.- | (1_1554 or 1_1908 or 1_2852) or ((1_1554 or 1_2852 or 1_1908) and unknown gene) | -
rxn05566_c0: D-galactose transport in via proton symport | H+ [extracellular_0] + Galactose [extracellular_0] ⇌ H+ [cytosol_0] + Galactose [cytosol_0] | several | - | 1_3013 | -
rxn05527_c0: cytosine transport in via proton symport | H+ [extracellular_0] + Cytosine [extracellular_0] ⇌ H+ [cytosol_0] + Cytosine [cytosol_0] | several | - | 1_2880 | -
rxn05207_c0: Na+/malate symporter | L-Malate [extracellular_0] + Na+ [extracellular_0] ⇌ L-Malate [cytosol_0] + Na+ [cytosol_0] | several | - | 1_48 or 1_876 | -
rxn09699_c0: a ketoglutaratemalate translocator extracellular | 2-Oxoglutarate [cytosol_0] + L-Malate [extracellular_0] ⇌ 2-Oxoglutarate [extracellular_0] + L-Malate [cytosol_0] | several | - | 1_865 | -
rxn05493_c0: Transport of a ketoglutarate extracellular | 2-Oxoglutarate [extracellular_0] + H+ [extracellular_0] ⇌ 2-Oxoglutarate [cytosol_0] + H+ [cytosol_0] | several | 2.A.1.6.- | 1_48 or 1_876 | -
rxn05605_c0: Maltose permease MAL31 | H+ [extracellular_0] + L-Malate [extracellular_0] ⇌ H+ [cytosol_0] + L-Malate [cytosol_0] | several | 2.A.56.-.- | 1_48 or 1_876 | -
rxn09657_c0: Thiamine transporter | H+ [extracellular_0] + Thiamin [extracellular_0] ⇌ H+ [cytosol_0] + Thiamin [cytosol_0] | several | - | 1_2880 | -
rxn05602_c0: L-lactate reversible transport via proton symport | H+ [extracellular_0] + L-Lactate [extracellular_0] ⇌ H+ [cytosol_0] + L-Lactate [cytosol_0] | several | - | 1_1558 | -
rxn05594_c0: Isethionate transport via ABC system | H2O [cytosol_0] + ATP [cytosol_0] + Isethionate [extracellular_0] → ADP [cytosol_0] + Phosphate [cytosol_0] + H+ [cytosol_0] + Isethionate [cytosol_0] | several | - | 1_424 and unknown genes | -
rxn05512_c0: butanesulfonate transport via ABC system | H2O [cytosol_0] + ATP [cytosol_0] + butanesulfonate [extracellular_0] → ADP [cytosol_0] + Phosphate [cytosol_0] + H+ [cytosol_0] + butanesulfonate [cytosol_0] | several | - | 1_424 and unknown genes | -
rxn05181_c0: Glycine betaine transport via ABC system | H2O [cytosol_0] + ATP [cytosol_0] + BET [extracellular_0] → ADP [cytosol_0] + Phosphate [cytosol_0] + H+ [cytosol_0] + BET [cytosol_0] | several | 3.A.1.12.- | (1_316 and 1_315 and 1_315) or 1_316 | -
rxn05195_c0: ATP phosphohydrolase ferric ion transporting | H2O [cytosol_0] + ATP [cytosol_0] + fe3 [extracellular_0] → ADP [cytosol_0] + Phosphate [cytosol_0] + H+ [cytosol_0] + fe3 [cytosol_0] | several | 3.6.3.30, 7.2.2.e | unknown gene | -
rxn05209_c0: Proton sodium antiport | H+ [cytosol_0] + Na+ [extracellular_0] ⇌ H+ [extracellular_0] + Na+ [cytosol_0] | several | - | (1_332 or 1_3020 or 1_2373) or (1_629 or 1_2245 or 1_704 or 1_2196) or ((1_629 or 1_2245 or 1_2196 or 1_704) and unknown gene) | -
rxn05618_c0: manganese transport in via proton symport | Mn2+ [extracellular_0] + H+ [extracellular_0] → Mn2+ [cytosol_0] + H+ [cytosol_0] | several | 2.A.55.-.- | 1_230 or 1_1045 or 1_2515 | -
rxn10474_c0: cobalt transport in/out via permease (no H+) | Co2+ [cytosol_0] ⇌ Co2+ [extracellular_0] | several | - | 1_1875 or 1_2164 | -
rxn05504_c0: arsenobetaine transport in via ABC system | H2O [cytosol_0] + ATP [cytosol_0] + ARSENOBETAINE [extracellular_0] → ADP [cytosol_0] + Phosphate [cytosol_0] + H+ [cytosol_0] + ARSENOBETAINE [cytosol_0] | several | - | 1_316 and 1_315 and 1_315 | -
rxn05613_c0: L-methionine S-oxide transport via ABC system | H2O [cytosol_0] + ATP [cytosol_0] + L-Methionine S-oxide [extracellular_0] → ADP [cytosol_0] + Phosphate [cytosol_0] + H+ [cytosol_0] + L-Methionine S-oxide [cytosol_0] | several | - | (1_1497 or 1_2005) and (1_2004 or 1_1498) and unknown gene | -
rxn10343_c0: Mercury (Hg+2) ABC transporter | H2O [cytosol_0] + ATP [cytosol_0] + Hg2+ [cytosol_0] → ADP [cytosol_0] + Phosphate [cytosol_0] + H+ [cytosol_0] + Hg2+ [extracellular_0] | several | - | 1_2843 or 1_2566 or 1_2872 | -
rxn05171_c0: nitrate transporting ATPase | H2O [cytosol_0] + ATP [cytosol_0] + Nitrate [extracellular_0] → ADP [cytosol_0] + Phosphate [cytosol_0] + H+ [cytosol_0] + Nitrate [cytosol_0] | several | 3.6.3.26, 7.3.2.e | 1_423 | -
rxn05599_c0: cysteate transport via ABC system | H2O [cytosol_0] + ATP [cytosol_0] + L-Cysteate [extracellular_0] → ADP [cytosol_0] + Phosphate [cytosol_0] + H+ [cytosol_0] + L-Cysteate [cytosol_0] | several | - | 1_424 and unknown genes | -
rxn05620_c0: MOPS transport via ABC system | H2O [cytosol_0] + ATP [cytosol_0] + MOPS [extracellular_0] → ADP [cytosol_0] + Phosphate [cytosol_0] + H+ [cytosol_0] + MOPS [cytosol_0] | several | - | 1_424 and unknown genes | -
rxn10806_c0: cytochrome oxidase bd (menaquinol-8: 2 protons) | 0.5 O2 [cytosol_0] + 2 H+ [cytosol_0] + Menaquinol 8 [cytosol_0] → H2O [cytosol_0] + 2 H+ [extracellular_0] + Menaquinone 8 [cytosol_0] | several | - | 1_896 or 1_897 | -
rxn05160_c0: monosaccharide transporting ATPase | H2O [cytosol_0] + ATP [cytosol_0] + D-Ribose [extracellular_0] → ADP [cytosol_0] + Phosphate [cytosol_0] + H+ [cytosol_0] + D-Ribose [cytosol_0] | several | 3.6.3.17 | 1_3106 | -
rxn05201_c0: Hypoxanthine ion-coupled transport | H+ [extracellular_0] + HYXN [extracellular_0] ⇌ H+ [cytosol_0] + HYXN [cytosol_0] | several | - | 1_2272 or 1_659 | -
rxn05192_c0: Crotono-betaine ABC transport | H2O [cytosol_0] + ATP [cytosol_0] + crotonobetaine [extracellular_0] → ADP [cytosol_0] + Phosphate [cytosol_0] + H+ [cytosol_0] + crotonobetaine [cytosol_0] | several | - | 1_316 and 1_315 and 1_315 | -
rxn05656_c0: sulfoacetate transport via ABC system | H2O [cytosol_0] + ATP [cytosol_0] + Sulfoacetate [extracellular_0] → ADP [cytosol_0] + Phosphate [cytosol_0] + H+ [cytosol_0] + Sulfoacetate [cytosol_0] | several | - | unknown genes and 1_424 | -
rxn05223_c0: Biotin ABC transporter | H2O [cytosol_0] + ATP [cytosol_0] + BIOT [extracellular_0] → ADP [cytosol_0] + Phosphate [cytosol_0] + H+ [cytosol_0] + BIOT [cytosol_0] | several | - | 1_291 | -
rxn05149_c0: ABC type manganese permease complex | H2O [cytosol_0] + ATP [cytosol_0] + Mn2+ [extracellular_0] → ADP [cytosol_0] + Phosphate [cytosol_0] + Mn2+ [cytosol_0] + H+ [cytosol_0] | several | 3.6.3.35, 3.A.1.15.-, 7.2.2.c | 1_871 and 1_872 and 1_873 and unknown gene | -
rxn05468_c0: O2 transport via diffusion | O2 [extracellular_0] ⇌ O2 [cytosol_0] | several | - | unknown gene | -
rxn05621_c0: methanesulfonate transport via ABC system | H2O [cytosol_0] + ATP [cytosol_0] + methanesulfonate [extracellular_0] → ADP [cytosol_0] + Phosphate [cytosol_0] + H+ [cytosol_0] + methanesulfonate [cytosol_0] | several | - | 1_424 and unknown genes | -
rxn05197_c0: Uracil permease | H+ [extracellular_0] + Uracil [extracellular_0] ⇌ H+ [cytosol_0] + Uracil [cytosol_0] | several | 2.A.40.-.- | 1_2880 or 1_2022 | -
rxn05155_c0: ATP phosphohydrolase polar amino acid importing | H2O [cytosol_0] + ATP [cytosol_0] + L-Glutamine [extracellular_0] → ADP [cytosol_0] + Phosphate [cytosol_0] + L-Glutamine [cytosol_0] + H+ [cytosol_0] | several | 3.6.3.21, 7.4.2.1 | 1_683 | -
rxn05206_c0: Potassium uptake | K+ [extracellular_0] ⇌ K+ [cytosol_0] | several | 1.A.1.-.- | 1_1927 | -
rxn05177_c0: thiamine transport via ABC system | H2O [cytosol_0] + ATP [cytosol_0] + Thiamin [extracellular_0] → ADP [cytosol_0] + Phosphate [cytosol_0] + H+ [cytosol_0] + Thiamin [cytosol_0] | several | 7.6.2.p | unknown gene and 1_185 and 1_184 | -
rxn05467_c0: CO2 transporter via diffusion | CO2 [extracellular_0] ⇌ CO2 [cytosol_0] | several | - | unknown gene | -
rxn05514_c0: calcium transport in/out via proton antiporter | Ca2+ [extracellular_0] + H+ [cytosol_0] → Ca2+ [cytosol_0] + H+ [extracellular_0] | several | 2.A.19.-.- | unknown gene | -
rxn12851_c0: Gly-Try ABC transporters | Gly-Tyr [extracellular_0] + ATP [cytosol_0] + H2O [cytosol_0] → Phosphate [cytosol_0] + H+ [cytosol_0] + ADP [cytosol_0] + Gly-Tyr [cytosol_0] | several | 3.A.1.5.- | unknown gene | -
rxn05306_c0: PHEt6 | H+ [extracellular_0] + L-Phenylalanine [extracellular_0] → H+ [cytosol_0] + L-Phenylalanine [cytosol_0] | several | 2.A.3.1.- | unknown gene | -
rxn05651_c0: sulfate transport in via proton symport | H+ [extracellular_0] + Sulfate [extracellular_0] → Sulfate [cytosol_0] + H+ [cytosol_0] | several | 2.A.53.-.- | unknown gene | -
rxn10473_c0: chlorideion transport out via diffusion | Cl- [extracellular_0] → Cl- [cytosol_0] | several | - | unknown gene | -
rxn05176_c0: thiosulfate transport via ABC system | H2O [cytosol_0] + ATP [cytosol_0] + H2S2O3 [extracellular_0] → ADP [cytosol_0] + H2S2O3 [cytosol_0] + H+ [cytosol_0] + Phosphate [cytosol_0] | several | 3.6.3.25, 7.3.2.d | unknown gene | -
rxn05255_c0: folate transport via proton simport | H+ [extracellular_0] + Folate [extracellular_0] → H+ [cytosol_0] + Folate [cytosol_0] | several | - | unknown gene | -
rxn12849_c0: Gly-Leu ABC transporters | H2O [cytosol_0] + ATP [cytosol_0] + Gly-Leu [extracellular_0] → ADP [cytosol_0] + H+ [cytosol_0] + Gly-Leu [cytosol_0] + Phosphate [cytosol_0] | several | 3.A.1.5.- | unknown gene | -
rxn05669_c0: L-valine transport in via proton symport | H+ [extracellular_0] + L-Valine [extracellular_0] → H+ [cytosol_0] + L-Valine [cytosol_0] | several | - | unknown gene | -
rxn10832_c0: CoA transporter | CoA [extracellular_0] → CoA [cytosol_0] | several | - | unknown gene | -
rxn05148_c0: Heme transport via ABC system | H2O [cytosol_0] + Heme [extracellular_0] + ATP [cytosol_0] → Heme [cytosol_0] + H+ [cytosol_0] + Phosphate [cytosol_0] + ADP [cytosol_0] | several | - | unknown gene | -
rxn12664_c0: Menaquinone transport | Menaquinone 7 [extracellular_0] → Menaquinone 7 [cytosol_0] | several | - | unknown gene | -
rxn05175_c0: spermidine transport via ABC system | ATP [cytosol_0] + Spermidine [extracellular_0] + H2O [cytosol_0] → ADP [cytosol_0] + Phosphate [cytosol_0] + Spermidine [cytosol_0] + H+ [cytosol_0] | several | 3.6.3.31 | unknown gene | -
rxn05244_c0: Branched chain amino acid:H+ symporter (Isoleucine) | H+ [extracellular_0] + L-Isoleucine [extracellular_0] → H+ [cytosol_0] + L-Isoleucine [cytosol_0] | several | - | unknown gene | -
rxn10161_c0: Octadecanoate transport via proton symport | H+ [extracellular_0] + ocdca [extracellular_0] → ocdca [cytosol_0] + H+ [cytosol_0] | several | - | unknown gene | -
rxn10481_c0: Copper transport via ABC system | H2O [cytosol_0] + ATP [cytosol_0] + Cu2+ [extracellular_0] → ADP [cytosol_0] + Phosphate [cytosol_0] + Cu2+ [cytosol_0] + H+ [cytosol_0] | several | - | 1_2843 or 1_2566 or 1_2872 | -
rxn05528_c0: Copper transporting ATPase | H2O [cytosol_0] + ATP [cytosol_0] + Cu2+ [cytosol_0] → ADP [cytosol_0] + Phosphate [cytosol_0] + Cu2+ [extracellular_0] + H+ [cytosol_0] | several | 3.6.3.-, 3.6.3.4, 3.A.3.-.- | 1_2843 or 1_2872 or 1_2566 | -
rxn10571_c0: Mg2 plus importing ATPase | H2O [cytosol_0] + ATP [cytosol_0] + Mg [extracellular_0] → ADP [cytosol_0] + Phosphate [cytosol_0] + H+ [cytosol_0] + Mg [cytosol_0] | several | 3.6.3.2, 7.2.2.m | unknown gene | -
rxn05616_c0: magnesium transport in/out via permease (no H+) | Mg [cytosol_0] ⇌ Mg [extracellular_0] | several | 1.A.35.-.- | 1_1875 or 1_2164 | -
rxn09674_c0: L-lysine reversible transport via proton symport | L-Lysine [extracellular_0] + H+ [extracellular_0] ⇌ L-Lysine [cytosol_0] + H+ [cytosol_0] | several | - | 1_806 | -
rxn05305_c0: L lysine transport out via proton antiport reversible | L-Lysine [cytosol_0] + H+ [extracellular_0] ⇌ L-Lysine [extracellular_0] + H+ [cytosol_0] | several | - | 1_1229 | -

Genes: 1_896, 1_2005, 1_1497, 1_1498, 1_2004, 1_2843, 1_2872, 1_2566, 1_1554, 1_1908, 1_2852, 1_1030, 1_707, 1_689, 1_2981, 1_2985, 1_1222, 1_1781, 1_1066, 1_1069, 1_1068, 1_1067, 1_2366, 1_3013, 1_194, 1_196, 1_1010, 1_301, 1_424, 1_460, 1_897, 1_1375, 1_387, 1_2698, 1_158, 1_3003, 1_3002, 1_3004, 1_423, 1_404, 1_322, 1_968, 1_966, 1_784, 1_286, 1_2610, 1_2496, 1_2138, 1_315, 1_316, 1_2271, 1_2880, 1_1615, 1_3100, 1_3102, 1_865, 1_48, 1_876, 1_481, 1_2222, 1_480, 1_479, 1_484, 1_485, 1_2224, 1_1988, 1_1558, 1_806, 1_332, 1_3020, 1_2373, 1_629, 1_2245, 1_704, 1_2196, 1_230, 1_1045, 1_2515, 1_1875, 1_2164, 1_687, 1_224, 1_2716, 1_223, 1_3106, 1_2272, 1_659, 1_291, 1_871, 1_872, 1_873, 1_2022, 1_683, 1_1927, 1_185, 1_184, 1_928, 1_2631, 1_240, 1_363, 1_207, 1_366, 1_2976, 1_1223, 1_2529, 1_918, 1_2333, 1_1221, 1_2528, 1_2334, 1_1229